One subsystem of B_producta (DriesClose/Validation-PaRMMoSaHN), a genome-scale metabolic model of an organism or community that the file does not name: 5 reactions and 2 genes.

1. Benzaldehyde:NAD+ oxidoreductase, EC 1.2.1.29
   H2O + NAD + Benzaldehyde <=> 2 H+ + NADH + Benzoate  (cytosol)
   Genes: OCPOBL_13455

2. Gentisate aldehyde:NAD+ oxidoreductase, EC 1.2.1.29
   H2O + NAD + Gentisate aldehyde <=> 2 H+ + NADH + Gentisate  (cytosol)
   Genes: OCPOBL_13455

3. 4-Hydroxyphenylacetaldehyde:NAD+ oxidoreductase, EC 1.2.1.29
   H2O + NAD + 4-Hydroxyphenylacetaldehyde <=> 2 H+ + NADH + 4-Hydroxyphenylacetate  (cytosol)
   Genes: OCPOBL_13455

4. 3,4-Dihydroxyphenylacetaldehyde:NAD+ oxidoreductase, EC 1.2.1.3, 1.1.1.70
   H2O + NAD + Protocatechuatealdehyde <=> 2 H+ + NADH + Homoprotocatechuate  (cytosol)
   Genes: OCPOBL_10960 or OCPOBL_13455

5. p-cumic aldehyde:NAD+ oxidoreductase, EC 1.2.1.29
   H2O + NAD + Cuminaldehyde <=> 2 H+ + NADH + p-Cumate  (cytosol)
   Genes: OCPOBL_13455

Subsystem: (-)-dehydrodiconiferyl alcohol degradation